Opitutus_sp_GAS368 (AuReMe/HoloInteract): 2-methylcitrate cycle I
Organism: Opitutus sp. GAS368
3 reactions and 3 genes.

1. 2-methylcitrate synthase (2-METHYLCITRATE-SYNTHASE-RXN)
   propanoyl-CoA + H2O + oxaloacetate ⇌ (2S,3S)-2-methylcitrate + CoA + H+  (cytosol)
   Genes: BLU29_RS09010

2. bifunctional 2-methylcitrate dehydratase/aconitate hydratase (2-METHYLCITRATE-DEHYDRATASE-RXN)
   (2S,3S)-2-methylcitrate ⇌ cis-2-methylaconitate + H2O  (cytosol)
   Genes: BLU29_RS09005

3. methylisocitrate lyase (METHYLISOCITRATE-LYASE-RXN)
   (2R,3S)-2-methylisocitrate ⇌ succinate + pyruvate  (cytosol)
   Genes: BLU29_RS09015

Genes: BLU29_RS09005, BLU29_RS09010, BLU29_RS09015